Lactobacillus plantarum strain ATCC 8014 (Tjmoutinho/Lactobacillus): Arginine and proline metabolism
Organism: Lactiplantibacillus plantarum
20 reactions and 17 genes.
The model file names no subsystems; reactions are grouped by the subsystem or pathway that their identifiers have in BiGG, VMH, KEGG or MetaCyc, so a group may be only a fragment of its pathway.

1. Creatinine iminohydrolase (rxn02090_c), EC 3.5.4.1, 3.5.4.21
   H2O + H+ + Creatinine <=> NH3 + N-Methylhydantoin  (cytosol)
   Genes: 1590_._619_._peg_._1270

2. 1-Pyrroline-4-hydroxy-2-carboxylate aminohydrolase (decyclizing) (rxn01635_c), EC 3.5.4.22
   NH3 + 2,5-Dioxopentanoate => H2O + H+ + 1-Pyrroline-4-hydroxy-2-carboxylate  (cytosol)
   Genes: 1590_._619_._peg_._1268

3. gamma-glutamyl-gamma aminobutyric acid dehydrogenase (rxn05127_c), EC 1.2.1.-
   H2O + NADP + gamma-glutamyl-gamma-butyraldehyde => NADPH + 2 H+ + gamma-Glutamyl-GABA  (cytosol)
   Genes: 1590_._619_._peg_._2190

4. N2-Acetyl-L-ornithine:2-oxoglutarate aminotransferase (rxn01637_c), EC 2.6.1.11
   2-Oxoglutarate + N-Acetylornithine <=> L-Glutamate + 2-Acetamido-5-oxopentanoate  (cytosol)
   Genes: 1590_._619_._peg_._451

5. ATP:L-glutamate 5-phosphotransferase (rxn00179_c), EC 2.7.2.11
   ATP + L-Glutamate <=> ADP + L-Glutamyl 5-phosphate  (cytosol)
   Genes: 1590_._619_._peg_._15

6. L-glutamate-5-semialdehyde:NADP+ 5-oxidoreductase (phosphorylating) (rxn02373_c), EC 1.2.1.41
   NADPH + H+ + L-Glutamyl 5-phosphate => NADP + Phosphate + L-Glutamate5-semialdehyde  (cytosol)
   Genes: 1590_._619_._peg_._16

7. L-glutamate 5-semialdehyde dehydratase (spontaneous) (rxn02374_c)
   L-Glutamate5-semialdehyde => H2O + H+ + 1-Pyrroline-5-carboxylate  (cytosol)

8. L-Proline:NADP+ 5-oxidoreductase (rxn00931_c), EC 1.5.1.2
   NADP + L-Proline <=> NADPH + 2 H+ + 1-Pyrroline-5-carboxylate  (cytosol)
   Genes: 1590_._619_._peg_._480

9. L-Proline:NAD+ 5-oxidoreductase (rxn00929_c), EC 1.5.1.2
   NAD + L-Proline <=> NADH + 2 H+ + 1-Pyrroline-5-carboxylate  (cytosol)
   Genes: 1590_._619_._peg_._480

10. Acetyl-CoA:L-glutamate N-acetyltransferase (rxn00192_c), EC 2.3.1.1
   Acetyl-CoA + L-Glutamate => CoA + H+ + N-Acetyl-L-glutamate  (cytosol)
   Genes: 1590_._619_._peg_._449

11. N2-Acetyl-L-ornithine:L-glutamate N-acetyltransferase (rxn01636_c), EC 2.3.1.35
   L-Glutamate + N-Acetylornithine <=> Ornithine + N-Acetyl-L-glutamate  (cytosol)
   Genes: 1590_._619_._peg_._449

12. L-ornithine carboxy-lyase (putrescine-forming) (rxn00470_c), EC 4.1.1.17
   Ornithine + H+ => CO2 + Putrescine  (cytosol)
   Genes: 1590_._619_._peg_._1517

13. L-Arginine:4-aminobutanoate amidinotransferase (rxn01461_c), EC 2.1.4.1
   L-Arginine + GABA <=> Ornithine + 4-Guanidinobutanoate  (cytosol)
   Genes: 1590_._619_._peg_._2214 or 1590_._619_._peg_._3017

14. Carbamoyl-phosphate:L-ornithine carbamoyltransferase (rxn01019_c), EC 2.1.3.3
   Ornithine + Carbamoylphosphate => Phosphate + H+ + Citrulline  (cytosol)
   Genes: 1590_._619_._peg_._452

15. ATP:N-acetyl-L-glutamate 5-phosphotransferase (rxn01917_c), EC 2.7.2.8
   ATP + N-Acetyl-L-glutamate <=> ADP + n-acetylglutamyl-phosphate  (cytosol)
   Genes: 1590_._619_._peg_._450 or 1590_._619_._peg_._450

16. N-acetyl-L-glutamate-5-semialdehyde:NADP+ 5-oxidoreductase (phosphrylating) (rxn02465_c), EC 1.2.1.38
   NADPH + H+ + n-acetylglutamyl-phosphate => NADP + Phosphate + 2-Acetamido-5-oxopentanoate  (cytosol)
   Genes: 1590_._619_._peg_._448

17. 4-Guanidinobutanamide amidohydrolase (rxn02275_c), EC 3.5.1.4
   H2O + 4-Guanidinobutanamide => NH3 + 4-Guanidinobutanoate  (cytosol)
   Genes: 1590_._619_._peg_._379

18. carbamoyl-phosphate:N2-acetyl-L-ornithine carbamoyltransferase (rxn05012_c), EC 2.1.3.9
   Carbamoylphosphate + N-Acetylornithine => Phosphate + H+ + N-Acetyl-L-citrulline  (cytosol)
   Genes: 1590_._619_._peg_._3016 or 1590_._619_._peg_._946

19. 4-aminobutanal:NAD+ 1-oxidoreductase (rxn01851_c), EC 1.2.1.-, 1.2.1.19, 1.2.1.3
   H2O + NAD + 4-Aminobutanal => NADH + 2 H+ + GABA  (cytosol)
   Genes: 1590_._619_._peg_._2190

20. rxn05126 (rxn05126_c), EC 1.2.1.-
   H2O + NAD + gamma-glutamyl-gamma-butyraldehyde => NADH + 2 H+ + gamma-Glutamyl-GABA  (cytosol)
   Genes: 1590_._619_._peg_._2190